Galactose metabolism in Corynebacterium diphtheriae NCTC 13129
Subsystem of 257309.4 (emmamglass/PATHGENN), a genome-scale metabolic model of Corynebacterium diphtheriae NCTC 13129. It holds 8 reactions and 11 genes.
The model file names no subsystems; reactions are grouped by the subsystem or pathway that their identifiers have in BiGG, VMH, KEGG or MetaCyc, so a group may be only a fragment of its pathway.
The model names genes by KEGG entries, such as cdi:DIP1088. These are probably homologs, not this organism's own genes.

1. ATP:D-tagatose-6-phosphate 1-phosphotransferase, EC 2.7.1.11, 2.7.1.144, 2.7.1.56
   D-Tagatose 6-phosphate + ATP <=> D-Tagatose 1,6-biphosphate + ADP + H+  (cytosol)
   Genes: cdi:DIP1088

2. Stachyose Fructohydrolase, EC 3.2.1.26
   Stachyose + H2O <=> Manninotriose + D-Fructose  (cytosol)
   Genes: cdi:DIP0989

3. Sucrose Alpha-Glucohydrolase, EC 3.2.1.10, 3.2.1.20, 3.2.1.26
   H2O + Sucrose <=> D-Fructose + ALPHA-D-GLUCOSE  (cytosol)
   Genes: cdi:DIP0989 or dco:SAMEA4475696_1400 or cdi:DIP0532

4. Raffinose Fructohydrolase, EC 3.2.1.26
   Melitose + H2O <=> Melibiose + D-Fructose  (cytosol)
   Genes: cdi:DIP0989

5. ATP:D-galactose 1-phosphotransferase, EC 2.7.1.6
   Galactose + ATP <=> ADP + H+ + D-Galactose 1-phosphate  (cytosol)
   Genes: cdi:DIP1015 or cdi:DIP1674

6. UDPglucose:alpha-D-galactose-1-phosphate uridylyltransferase, EC 2.7.7.12
   UDP-glucose + D-Galactose 1-phosphate <=> UDP-galactose + Glucose-1-phosphate  (cytosol)
   Genes: dsf:UWK_02314 or cdi:DIP1014

7. 4-epimerase, EC 5.1.3.2
   UDP-glucose <=> UDP-galactose  (cytosol)
   Genes: cdi:DIP1415 or mtun:MTUNDRAET4_1229

8. UDP-D-galactopyranose furanomutase, EC 5.4.99.9
   UDP-galactose <=> UDP-D-galacto-1,4-furanose  (cytosol)
   Genes: cdi:DIP2203